One subsystem of Path2Models BMID000000140477, a genome-scale metabolic model of Sphingobium sp. SYK-6: 7 reactions and 4 genes.
The model assigns no subsystems; reactions are grouped by the KEGG pathway of their KEGG reaction, so a group may be only a fragment of its pathway. Arrows are two-way because the pipeline did not curate directions.

1. 4-fluoromuconolactone lactonohydrolase, EC 3.1.1.45
   H2O + 4-Fluoromuconolactone ⇌ 2 H(+) + maleylacetate + fluoride  (intracellular)
   Genes: SLG_10680 or SLG_11890
   KEGG R08121

2. 5-fluoromuconolactone lactonohydrolase, EC 3.1.1.45
   H2O + 5-Fluoromuconolactone ⇌ 2 H(+) + maleylacetate + fluoride  (intracellular)
   Genes: SLG_10680 or SLG_11890
   KEGG R08120

3. 3-fluorobenzoate,NADH:oxygen oxidoreductase (1,2-hydroxylating), EC 1.14.12.10
   H(+) + NADH(2-) + dioxygen + 3-fluorobenzoate ⇌ NAD(+) + 5-Fluorocyclohexadiene-cis,cis-1,2-diol-1-carboxylate  (intracellular)
   Genes: SLG_16640 or SLG_16650
   KEGG R08109

4. 4-fluorobenzoate,NADH:oxygen oxidoreductase (1,2-hydroxylating), EC 1.14.12.10
   H(+) + NADH(2-) + dioxygen + 4-fluorobenzoate ⇌ NAD(+) + 4-Fluorocyclohexadiene-cis,cis-1,2-diol-1-carboxylate  (intracellular)
   Genes: SLG_16640 or SLG_16650
   KEGG R08110

5. 2-fluorobenzoate,NADH:oxygen oxidoreductase (1,2-hydroxylating), EC 1.14.12.10
   H(+) + NADH(2-) + dioxygen + 2-fluorobenzoate ⇌ NAD(+) + 2-Fluorocyclohexadiene-cis,cis-1,2-diol-1-carboxylate  (intracellular)
   Genes: SLG_16640 or SLG_16650
   KEGG R08100

6. 2-fluorobenzoate,NADH:oxygen oxidoreductase (1,2-hydroxylating), EC 1.14.12.10
   H(+) + NADH(2-) + dioxygen + 2-fluorobenzoate ⇌ NAD(+) + 6-Fluorocyclohexadiene-cis,cis-1,2-diol-1-carboxylate  (intracellular)
   Genes: SLG_16640 or SLG_16650
   KEGG R08101

7. 3-fluorobenzoate,NADH:oxygen oxidoreductase (1,2-hydroxylating), EC 1.14.12.10
   H(+) + NADH(2-) + dioxygen + 3-fluorobenzoate ⇌ NAD(+) + 3-Fluorocyclohexadiene-cis,cis-1,2-diol-1-carboxylate  (intracellular)
   Genes: SLG_16640 or SLG_16650
   KEGG R08108

Subsystem: Fluorobenzoate degradation